Transport, extracellular in Acidovorax caeni R 24608
Subsystem of EMBL GEMs Acidovorax caeni R 24608, a genome-scale metabolic model of Acidovorax caeni R 24608. It holds 32 reactions and 16 genes.
The model file names no subsystems; reactions are grouped by the subsystem or pathway that their identifiers have in BiGG, VMH, KEGG or MetaCyc, so a group may be only a fragment of its pathway.

reaction | equation | compartment | EC | gene rule | PMID
ACALDt: Acetaldehyde reversible transport | Acetaldehyde [extracellular space] ⇌ Acetaldehyde [cytosol] | several | - | none (spontaneous) | -
ADEt2: Adenine transport in via proton symport | Adenine [extracellular space] + H+ [extracellular space] → Adenine [cytosol] + H+ [cytosol] | several | - | WP_082366519.1 | -
AKGt2r: 2 oxoglutarate reversible transport via symport | 2-Oxoglutarate [extracellular space] + H+ [extracellular space] ⇌ 2-Oxoglutarate [cytosol] + H+ [cytosol] | several | - | WP_054255660.1 | -
ALAt2r: L alanine reversible transport via proton symport | L-Alanine [extracellular space] + H+ [extracellular space] ⇌ L-Alanine [cytosol] + H+ [cytosol] | several | - | WP_054255983.1 | -
ASPt2_2: Aspartate transport via proton symport (2 H) | L-Aspartate [extracellular space] + 2 H+ [extracellular space] → L-Aspartate [cytosol] + 2 H+ [cytosol] | several | - | WP_054256145.1 | -
BZt: Benzoate transport (diffusion) | Benzoate [extracellular space] ⇌ Benzoate [cytosol] | several | - | none (spontaneous) | -
CADVt: Lysine/Cadaverine antiporter | 1,5-Diaminopentane [cytosol] + H+ [extracellular space] + L-Lysine [extracellular space] → H+ [cytosol] + L-Lysine [cytosol] + 1,5-Diaminopentane [extracellular space] | several | - | - | -
CO2t: CO2 transporter via diffusion | CO2 [extracellular space] ⇌ CO2 [cytosol] | several | - | none (spontaneous) | -
D_LACt2: D lactate transport via proton symport | H+ [extracellular space] + D-Lactate [extracellular space] ⇌ H+ [cytosol] + D-Lactate [cytosol] | several | - | WP_054256192.1 | -
ETHAt: Ethanolamine transport via diffusion  extracellular | Ethanolamine [extracellular space] ⇌ Ethanolamine [cytosol] | several | - | - | -
FUMt2_2: Fumarate transport via proton symport (2 H) | Fumarate [extracellular space] + 2 H+ [extracellular space] → Fumarate [cytosol] + 2 H+ [cytosol] | several | - | WP_054256145.1 | -
GLYCLTt2r: Glycolate transport via proton symport, reversible | Glycolate [extracellular space] + H+ [extracellular space] ⇌ Glycolate [cytosol] + H+ [cytosol] | several | - | WP_054256192.1 | -
GLYt2r: Glycine reversible transport via proton symport | Glycine [extracellular space] + H+ [extracellular space] ⇌ Glycine [cytosol] + H+ [cytosol] | several | - | WP_054255983.1 | -
GUAt2r: Guanine reversible transport via proton symport | Guanine [extracellular space] + H+ [extracellular space] → Guanine [cytosol] + H+ [cytosol] | several | - | WP_082366519.1 | -
H2Ot: H2O transport via diffusion | H2O [extracellular space] ⇌ H2O [cytosol] | several | - | none (spontaneous) | -
H2St | Hydrogen sulfide [extracellular space] ⇌ Hydrogen sulfide [cytosol] | several | - | none (spontaneous) | -
Kt2r: Potassium reversible transport  via proton symport | H+ [extracellular space] + Potassium [extracellular space] → H+ [cytosol] + Potassium [cytosol] | several | - | WP_054257399.1 | -
L_LACt2r: L lactate reversible transport via proton symport | H+ [extracellular space] + L-Lactate [extracellular space] ⇌ H+ [cytosol] + L-Lactate [cytosol] | several | - | WP_054256192.1 | -
LYSt2r: L lysine reversible transport via proton symport | H+ [extracellular space] + L-Lysine [extracellular space] → H+ [cytosol] + L-Lysine [cytosol] | several | - | WP_054257500.1 | -
MALt2_2: Malate transport via proton symport (2 H) | 2 H+ [extracellular space] + L-Malate [extracellular space] → 2 H+ [cytosol] + L-Malate [cytosol] | several | - | WP_054256145.1 | -
NACt: Nicotinic acid transport | Nicotinate [extracellular space] → Nicotinate [cytosol] | several | - | - | -
NAt3_1: Sodium proton antiporter  HNA is 11 | Sodium [cytosol] + H+ [extracellular space] → H+ [cytosol] + Sodium [extracellular space] | several | - | WP_054255767.1 or WP_054255769.1 or WP_054255770.1 or WP_054255771.1 or WP_054255809.1 | -
NH4t: Ammonia reversible transport | Ammonium [extracellular space] ⇌ Ammonium [cytosol] | several | - | WP_054256124.1 (can also be spontaneous) | -
NOt: NO transport (diffusion) | Nitric oxide [extracellular space] ⇌ Nitric oxide [cytosol] | several | - | - | -
O2t: O2 transport  diffusion | O2 [extracellular space] ⇌ O2 [cytosol] | several | - | none (spontaneous) | -
PIt2r: Phosphate reversible transport via symport | H+ [extracellular space] + Phosphate [extracellular space] ⇌ H+ [cytosol] + Phosphate [cytosol] | several | - | WP_054255876.1 | -
PNTOt4: Pantothenate sodium symporter | Sodium [extracellular space] + (R)-Pantothenate [extracellular space] ⇌ Sodium [cytosol] + (R)-Pantothenate [cytosol] | several | - | WP_054254642.1 | -
PROt2r: L proline reversible transport via proton symport | H+ [extracellular space] + L-Proline [extracellular space] ⇌ H+ [cytosol] + L-Proline [cytosol] | several | - | WP_054256188.1 | -
SPMDt3: Spermidine transport out via proton antiport | Spermidine [cytosol] + H+ [extracellular space] → H+ [cytosol] + Spermidine [extracellular space] | several | - | - | -
SUCCt2_2: Succinate transport via proton symport (2 H) | 2 H+ [extracellular space] + Succinate [extracellular space] → 2 H+ [cytosol] + Succinate [cytosol] | several | - | WP_054256145.1 | -
SUCCt2r: Succinate transport via proton symport | H+ [extracellular space] + Succinate [extracellular space] ⇌ H+ [cytosol] + Succinate [cytosol] | several | - | WP_054255660.1 | -
XTSNt2: Xanthosine transport in via proton symport | H+ [extracellular space] + Xanthosine [extracellular space] ⇌ H+ [cytosol] + Xanthosine [cytosol] | several | - | - | -

Genes: WP_082366519.1, WP_054255660.1, WP_054255983.1, WP_054256145.1, WP_054256192.1, WP_054257399.1, WP_054257500.1, WP_054255767.1, WP_054255769.1, WP_054255770.1, WP_054255771.1, WP_054255809.1, WP_054256124.1, WP_054255876.1, WP_054254642.1, WP_054256188.1